Pathway: Starch and sucrose metabolism - Enterobacter hormaechei subsp. hoffmannii ECR091
KEGG pathway eclc00500
Organism: Enterobacter hormaechei subsp. hoffmannii ECR091 (Prokaryotes > Bacteria > Enterobacteria > Enterobacter)
The steps and any description are KEGG's general ones. This genome's genes are matched to them by orthology.
Class: Metabolism > Carbohydrate metabolism

Reactions
* D-Glucose 1-phosphate => UDP-glucose. UTP + D-Glucose 1-phosphate <=> Diphosphate + UDP-glucose (R00289, EC 2.7.7.9). Catalysed by UTP--glucose-1-phosphate uridylyltransferase: ECR091_11920, ECR091_14030.
* Cellobiose => D-Glucose. Cellobiose + H2O <=> 2 D-Glucose (R00306, EC 3.2.1.21). Catalysed by beta-glucosidase: ECR091_14465.
* Cellobiose => 6-Phospho-beta-D-glucosyl-(1,4)-D-glucose. Protein N(pi)-phospho-L-histidine + Cellobiose <=> Protein histidine + 6-Phospho-beta-D-glucosyl-(1,4)-D-glucose (R11172, EC 2.7.1.205). Catalysed by cellobiose PTS system EIIA component: ECR091_00435, ECR091_01425, ECR091_08740; cellobiose PTS system EIIB component: ECR091_00450, ECR091_01430, ECR091_08715.
* Cellodextrin => Cellobiose + D-Glucose. Cellodextrin + (n-2) H2O <=> (n-2) D-Glucose + Cellobiose (R02887, EC 3.2.1.21). Catalysed by beta-glucosidase: ECR091_14465.
* Maltose => D-Glucose. Maltose + H2O <=> 2 D-Glucose (R00028, EC 3.2.1.20). Catalysed by alpha-glucosidase: ECR091_04780, ECR091_06895.
* Sucrose => D-Glucose + D-Fructose. Sucrose + H2O <=> D-Fructose + D-Glucose (R00801, EC 3.2.1.20, 3.2.1.26). Catalysed by alpha-glucosidase: ECR091_04780, ECR091_06895; beta-fructofuranosidase: ECR091_10800.
* Sucrose => Sucrose 6-phosphate. Sucrose + Protein N(pi)-phospho-L-histidine <=> Sucrose 6-phosphate + Protein histidine (R00811, EC 2.7.1.211). Catalysed by sucrose PTS system EIIBCA or EIIBC component: ECR091_10805, ECR091_15985.
* Sucrose 6-phosphate => D-Fructose + D-Glucose 6-phosphate. Sucrose 6-phosphate + H2O <=> D-Fructose + D-Glucose 6-phosphate (R03921, EC 3.2.1.26). Catalysed by beta-fructofuranosidase: ECR091_10800.
* UDP-glucose => Cellulose. UDP-glucose + Cellulose <=> UDP + Cellulose (R02889, EC 2.4.1.12). Catalysed by cellulose synthase (UDP-forming): bcsA (ECR091_20955).
* beta-D-Glucoside => D-Glucose. beta-D-Glucoside + H2O <=> D-Glucose + ROH (R03527, EC 3.2.1.21). Catalysed by beta-glucosidase: ECR091_14465.

Other genes on the map
* ECR091_00445: cytochrome

Modules complete in this genome
* Trehalose biosynthesis, D-glucose-1P => trehalose (M00565)
* Glycogen degradation, glycogen => glucose-6P (M00855)
* Glycogen biosynthesis, glucose-1P => glycogen/starch (M00854)
